Cardiolipin Biosynthesis CL(i-12:0/13:0/i-16:0/24:0) (SMP0228220)

Organism: Homo sapiens
Category: Metabolite Pathway / Metabolic

Reactions among these elements:
1. Dihydroxyacetone phosphate + NADH => Glycerol 3-phosphate + NAD; enzyme: Glycerol-3-phosphate dehydrogenase [NAD(+)], cytoplasmic (GPD1)
2. Isododecanoyl-CoA + Glycerol 3-phosphate => Coenzyme A + LysoPA(i-12:0/0:0); enzyme: Glycerol-3-phosphate acyltransferase (GPAM)

Proteins:
Glycerol-3-phosphate dehydrogenase [NAD(+)], cytoplasmic (GPD1, P21695); 1-Acyl-sn-glycerol-3-phosphate acyltransferase epsilon (AGPAT5, Q9NUQ2); Phosphatidate cytidylyltransferase 2 (CDS2, O95674); CDP-diacylglycerol--glycerol-3-phosphate 3-phosphatidyltransferase, mitochondrial (PGS1, Q32NB8); Phosphatidylglycerophosphatase and protein-tyrosine phosphatase 1 (PTPMT1, Q8WUK0); Cardiolipin synthase (CRLS1, Q9UJA2); Glycerol-3-phosphate acyltransferase

Genes in the diagram:
GPAM

Metabolites:
Coenzyme A; Cytidine monophosphate; Cytidine triphosphate; Dihydroxyacetone phosphate; Glycerol 3-phosphate; Hydrogen Ion; Isododecanoyl-CoA; LysoPA(i-12:0/0:0); NAD; NADH; PG(16:0/16:0); Phosphate; Pyrophosphate; Tridecanoyl-CoA; Water

Summary:
Cardiolipin (CL) is an important component of the inner mitochondrial membrane where it constitutes about 20% of the total lipid composition. It is essential for the optimal function of numerous enzymes that are involved in mitochondrial energy metabolism (Wikipedia). Cardiolipin biosynthesis occurs mainly in the mitochondria, but there also exists an alternative synthesis route for CDP-diacylglycerol that takes place in the endoplasmic reticulum. This second route may supplement this pathway. All membrane-localized enzymes are coloured dark green in the image. First, dihydroxyacetone phosphate (or glycerone phosphate) from glycolysis is used by the cytosolic enzyme glycerol-3-phosphate dehydrogenase [NAD(+)] to synthesize sn-glycerol 3-phosphate. Second, the mitochondrial outer membrane enzyme glycerol-3-phosphate acyltransferase esterifies an acyl-group to the sn-1 position of sn-glycerol 3-phosphate to form 1-acyl-sn-glycerol 3-phosphate (lysophosphatidic acid or LPA). Third, the enzyme 1-acyl-sn-glycerol-3-phosphate acyltransferase converts LPA into phosphatidic acid (PA or 1,2-diacyl-sn-glycerol 3-phosphate) by esterifying an acyl-group to the sn-2 position of the glycerol backbone. PA is then transferred to the inner mitochondrial membrane to continue cardiolipin synthesis. Fourth, magnesium-dependent phosphatidate cytidylyltransferase catalyzes the conversion of PA into CDP-diacylglycerol. Fifth, CDP-diacylglycerol--glycerol-3-phosphate 3-phosphatidyltransferase synthesizes phosphatidylglycerophosphate (PGP). Sixth, phosphatidylglycerophosphatase and protein-tyrosine phosphatase dephosphorylates PGP to form phosphatidylglycerol (PG). Last, cardiolipin synthase catalyzes the synthesis of cardiolipin by transferring a phosphatidyl group from a second CDP-diacylglycerol to PG. It requires a divalent metal cation cofactor.

References:
PMID 16678169, PMID 21173190, PMID 22409430, PMID 18238778, PMID 24549054, PMID 7772607, PMID 14702039, PMID 17974005